Fructose and mannose metabolism in Isoalcanivorax pacificus W11-5
Subsystem of KBase model GCF_000299335.2, a genome-scale metabolic model of Isoalcanivorax pacificus W11-5. It holds 3 reactions and 4 genes.
The model file names no subsystems; reactions are grouped by the subsystem or pathway that their identifiers have in BiGG, VMH, KEGG or MetaCyc, so a group may be only a fragment of its pathway.

reaction | equation | compartment | EC | gene rule | PMID
rxn01870_c0: D-Fructose 1-phosphate D-glyceraldehyde-3-phosphate-lyase | D-fructose-1-phosphate ⇌ Glycerone-phosphate + D-Glyceraldehyde | cytosol | 4.1.2.13 | S7S_RS00865 | -
rxn00634_c0: D-Glucitol:NAD+ 2-oxidoreductase | NAD + Sorbitol ⇌ NADH + H+ + D-Fructose | cytosol | 1.1.1.124, 1.1.1.138, 1.1.1.14 | S7S_RS16235 | -
rxn01329_c0: D-Mannose 6-phosphate 1,6-phosphomutase | D-mannose-6-phosphate ⇌ D-Mannose1-phosphate | cytosol | 5.4.2.8 | S7S_RS10520 and S7S_RS00400 | -